allOutput (diCenzo-GC/S_meliloti_pSymA_swapping): Histidine metabolism
Organism: an organism or community that the file does not name
16 reactions and 25 genes.
The model file names no subsystems; reactions are grouped by the subsystem or pathway that their identifiers have in BiGG, VMH, KEGG or MetaCyc, so a group may be only a fragment of its pathway.

1. Imidazole acetaldehyde:NAD+ oxidoreductase, EC 1.2.1.3
   H2O + NAD + Imidazole acetaldehyde → 2 H+ + NADH + 4-Imidazoleacetate  (cytosol)
   Genes: sma0796 or sma0220

2. 4-imidazolone-5-propanoate amidohydrolase, EC 3.5.2.7
   H2O + 4-Imidazolone-5-propanoate → N-Formimino-L-glutamate  (cytosol)
   Genes: smb21166

3. N-Formimino-L-glutamate iminohydrolase, EC 3.5.3.13
   H2O + N-Formimino-L-glutamate ⇌ N-Formyl-L-glutamate + NH3  (cytosol)
   Genes: smc00673

4. N-Formyl-L-glutamate amidohydrolase, EC 3.5.1.68
   H2O + N-Formyl-L-glutamate ⇌ Formate + L-Glutamate  (cytosol)
   Genes: smb21164

5. 5-Amino-2-oxopentanoate:2-oxoglutarate aminotransferase, EC 2.6.1.9
   2-Oxoglutarate + L-histidinol-phosphate ⇌ L-Glutamate + imidazole acetol-phosphate  (cytosol)
   Genes: smc03885 and (smc02393 or smc00710 or sma0387)

6. 4,5-Dihydro-4-oxo-5-imidazolepropanoate hydro-lyase, EC 4.2.1.49
   4-Imidazolone-5-propanoate ⇌ H2O + Urocanate  (cytosol)
   Genes: smb21163

7. 1-(5-Phospho-D-ribosyl)-ATP:pyrophosphate phosphoribosyl-transferase, EC 2.4.2.17
   ATP + PRPP → PPi + Phosphoribosyl-ATP  (cytosol)
   Genes: smc00917 and smc00918

8. Phosphoribosyl-ATP pyrophosphohydrolase, EC 3.6.1.31
   H2O + Phosphoribosyl-ATP → PPi + Phosphoribosyl-AMP  (cytosol)
   Genes: smc02568 and smc01004

9. 1-(5-phospho-D-ribosyl)-AMP 1,6-hydrolase, EC 3.5.4.19
   H2O + Phosphoribosyl-AMP ⇌ phosphoribosylformiminoaicar-phosphate  (cytosol)
   Genes: smc02568 and smc01004

10. N-(5'-Phospho-D-ribosylformimino)-5-amino-1-, EC 5.3.1.16
   phosphoribosylformiminoaicar-phosphate ⇌ phosphoribulosylformimino-AICAR-phosphate  (cytosol)
   Genes: smc02570

11. Imidazole-glycerol-3-phosphate synthase, EC 2.4.2.-, 4.1.3.-, 4.3.2.10
   L-Glutamine + phosphoribulosylformimino-AICAR-phosphate → H+ + L-Glutamate + AICAR + D-erythro-imidazol-glycerol-phosphate  (cytosol)
   Genes: smc02569 and smc02572

12. D-erythro-1-(Imidazol-4-yl)glycerol 3-phosphate hydro-lyase, EC 4.2.1.19
   D-erythro-imidazol-glycerol-phosphate → H2O + imidazole acetol-phosphate  (cytosol)
   Genes: smc02574

13. L-Histidinol-phosphate phosphohydrolase, EC 3.1.3.15
   H2O + L-histidinol-phosphate → H+ + Phosphate + L-Histidinol  (cytosol)
   Genes: sma0483 or smc04042

14. L-Histidinol:NAD+ oxidoreductase, EC 1.1.1.23
   NAD + L-Histidinol ⇌ H+ + NADH + L-Histidinal  (cytosol)
   Genes: sma0398 or smc02307

15. L-Histidinal:NAD+ oxidoreductase, EC 1.1.1.23
   H2O + NAD + L-Histidinal → 2 H+ + NADH + L-Histidine  (cytosol)
   Genes: sma0398 or smc02307

16. L-Histidine ammonia-lyase, EC 4.3.1.3
   L-Histidine → NH3 + Urocanate  (cytosol)
   Genes: smb21165 or smc00669 or sma0306

Genes: sma0796, sma0220, smb21164, smc02568, smc01004, smc02570, smb21166, smc03885, smc02393, smc00710, sma0387, sma0398, smc02307, smc00673, smc02574, smb21163, smb21165, smc00669, sma0306, smc00917, smc00918, smc02569, smc02572, sma0483, smc04042